Cardiolipin Biosynthesis CL(18:1(9Z)/20:2(11Z,14Z)/22:6(4Z,7Z,10Z,13Z,16Z,19Z)/20:2(11Z,14Z)) (SMP0215332, PW217025)

Organism: Homo sapiens
Category: Metabolite Pathway / Metabolic

Summary
Cardiolipin (CL) is an important component of the inner mitochondrial membrane where it constitutes about 20% of the total lipid composition. It is essential for the optimal function of numerous enzymes that are involved in mitochondrial energy metabolism (Wikipedia). Cardiolipin biosynthesis occurs mainly in the mitochondria, but there also exists an alternative synthesis route for CDP-diacylglycerol that takes place in the endoplasmic reticulum. This second route may supplement this pathway. All membrane-localized enzymes are coloured dark green in the image. First, dihydroxyacetone phosphate (or glycerone phosphate) from glycolysis is used by the cytosolic enzyme glycerol-3-phosphate dehydrogenase [NAD(+)] to synthesize sn-glycerol 3-phosphate. Second, the mitochondrial outer membrane enzyme glycerol-3-phosphate acyltransferase esterifies an acyl-group to the sn-1 position of sn-glycerol 3-phosphate to form 1-acyl-sn-glycerol 3-phosphate (lysophosphatidic acid or LPA). Third, the enzyme 1-acyl-sn-glycerol-3-phosphate acyltransferase converts LPA into phosphatidic acid (PA or 1,2-diacyl-sn-glycerol 3-phosphate) by esterifying an acyl-group to the sn-2 position of the glycerol backbone. PA is then transferred to the inner mitochondrial membrane to continue cardiolipin synthesis. Fourth, magnesium-dependent phosphatidate cytidylyltransferase catalyzes the conversion of PA into CDP-diacylglycerol. Fifth, CDP-diacylglycerol--glycerol-3-phosphate 3-phosphatidyltransferase synthesizes phosphatidylglycerophosphate (PGP). Sixth, phosphatidylglycerophosphatase and protein-tyrosine phosphatase dephosphorylates PGP to form phosphatidylglycerol (PG). Last, cardiolipin synthase catalyzes the synthesis of cardiolipin by transferring a phosphatidyl group from a second CDP-diacylglycerol to PG. It requires a divalent metal cation cofactor.

Proteins
Glycerol-3-phosphate dehydrogenase [NAD(+)], cytoplasmic (GPD1, P21695); 1-Acyl-sn-glycerol-3-phosphate acyltransferase epsilon (AGPAT5, Q9NUQ2); Phosphatidate cytidylyltransferase 2 (CDS2, O95674); CDP-diacylglycerol--glycerol-3-phosphate 3-phosphatidyltransferase, mitochondrial (PGS1, Q32NB8); Phosphatidylglycerophosphatase and protein-tyrosine phosphatase 1 (PTPMT1, Q8WUK0); Cardiolipin synthase (CRLS1, Q9UJA2); Glycerol-3-phosphate acyltransferase

Genes in the diagram
GPAM

Metabolites
CDP-DG(22:6(4Z,7Z,10Z,13Z,16Z,19Z)/20:2(11Z,14Z)); Coenzyme A; Cytidine monophosphate; Cytidine triphosphate; Dihydroxyacetone phosphate; Eicosadienoyl-CoA; Glycerol 3-phosphate; Hydrogen Ion; LysoPA(18:1(9Z)/0:0); NAD; NADH; Oleoyl-CoA; PA(18:1(9Z)/20:2(11Z,14Z)); PG(16:0/16:0); Phosphate; Pyrophosphate; Water

Reactions among these elements
1. Dihydroxyacetone phosphate + NADH => Glycerol 3-phosphate + NAD; enzyme: Glycerol-3-phosphate dehydrogenase [NAD(+)], cytoplasmic (GPD1)
2. Oleoyl-CoA + Glycerol 3-phosphate => Coenzyme A + LysoPA(18:1(9Z)/0:0); enzyme: Glycerol-3-phosphate acyltransferase (GPAM), glycerol-3-phosphate acyltransferase
3. LysoPA(18:1(9Z)/0:0) + Eicosadienoyl-CoA => Coenzyme A + PA(18:1(9Z)/20:2(11Z,14Z)); enzyme: 1-Acyl-sn-glycerol-3-phosphate acyltransferase epsilon

References
PMID 16678169, PMID 21173190, PMID 22409430, PMID 18238778, PMID 24549054, PMID 7772607, PMID 14702039, PMID 17974005